L-aspartate degradation I in an organism or community that the file does not name
Subsystem of ecoli_k12 (kshitijtandon/fisabio-gapseq-workshop), a genome-scale metabolic model of an organism or community that the file does not name. It holds 7 reactions and 2 genes.

1. L-Aspartate:2-oxoglutarate aminotransferase (rxn00260_c0), EC 2.6.1.1
   2-Oxoglutarate + L-Aspartate <-> L-Glutamate + Oxaloacetate  (cytosol)
   Genes: NP_415448.1 or NP_418478.1
   KEGG R00355; MetaNetX MNXR96079

2. L-Phenylalanine:2-oxoglutarate aminotransferase (rxn00493_c0), EC 2.6.1.1, 2.6.1.57, 2.6.1.27
   2-Oxoglutarate + L-Phenylalanine <-> L-Glutamate + Phenylpyruvate  (cytosol)
   Genes: NP_415448.1 or NP_418478.1
   MetaNetX MNXR102631

3. L-Tyrosine:2-oxoglutarate aminotransferase (rxn00527_c0), EC 2.6.1.1
   2-Oxoglutarate + L-Tyrosine <-> L-Glutamate + p-hydroxyphenylpyruvate  (cytosol)
   Genes: NP_415448.1 or NP_418478.1
   KEGG R00734; MetaNetX MNXR105000

4. L-Cysteine:2-oxoglutarate aminotransferase (rxn00647_c0), EC 2.6.1.3
   2-Oxoglutarate + L-Cysteine <-> L-Glutamate + Mercaptopyruvate  (cytosol)
   Genes: NP_415448.1 or NP_418478.1
   KEGG R00895, R00896; MetaNetX MNXR96990

5. L-Cysteate:2-oxoglutarate aminotransferase (rxn01757_c0), EC 2.6.1.1
   2-Oxoglutarate + L-Cysteate <-> L-Glutamate + 3-Sulfopyruvate  (cytosol)
   Genes: NP_415448.1 or NP_418478.1
   KEGG R02433; MetaNetX MNXR95161

6. 3-Sulfino-L-alanine:2-oxoglutarate aminotransferase (rxn01906_c0), EC 2.6.1.1
   2-Oxoglutarate + 3-Sulfinoalanine <-> L-Glutamate + 3-Sulfinopyruvate  (cytosol)
   Genes: NP_415448.1 or NP_418478.1
   KEGG R02619; MetaNetX MNXR107620

7. L-erythro-4-Hydroxyglutamate:2-oxoglutarate aminotransferase (rxn15507_c0), EC 2.6.1.1
   2-Oxoglutarate + (2S,4R)-2-amino-4-hydroxypentanedioate <-> L-Glutamate + (2R)-2-hydroxy-4-oxopentanedioate  (cytosol)
   Genes: NP_415448.1 or NP_418478.1